m9-EX_ttdca_e:3.19-myristic_acidContext_Model (extrevaro/e-merlin): Glycine and Serine Metabolism
Organism: Pseudomonas putida KT2440
6 reactions and 9 genes.
The model file names no subsystems; reactions are grouped by the subsystem or pathway that their identifiers have in BiGG, VMH, KEGG or MetaCyc, so a group may be only a fragment of its pathway.

reaction | equation | compartment | EC | gene rule | PMID
Phosphoglycerate dehydrogenase | 3-Phospho-D-glycerate + NAD+ => 3-Phosphohydroxypyruvate + H+ + NADH | cytosol | 1.1.1.95 | PP_5155 | -
Phosphoserine transaminase | 3-Phosphohydroxypyruvate + L-Glutamate => 2-Oxoglutarate + O-Phospho-L-serine | cytosol | 2.6.1.52 | PP_1768 | -
Phosphoserine phosphatase (L-serine) | H2O + O-Phospho-L-serine => Phosphate + L-Serine | cytosol | 3.1.3.3 | PP_4909 | -
Glycine hydroxymethyltransferase, reversible | 5,6,7,8-Tetrahydrofolate + L-Serine => Glycine + H2O + 5,10-Methylenetetrahydrofolate | cytosol | 2.1.2.1 | PP_0322 or PP_0671 | -
L-serine deaminase | L-Serine => Ammonium + Pyruvate | cytosol | 4.3.1.15, 4.3.1.17, 4.3.1.19 | PP_0297 or PP_0987 or PP_3144 | -
S-2-hydroxyglutarate oxidase | O2 + (S)-2-Hydroxyglutarate => 2-Oxoglutarate + Hydrogen peroxide | cytosol | - | PP_2910 | -